AGORA2 Escherichia coli DEC9E: Starch and sucrose metabolism
Organism: Escherichia coli DEC9E
27 reactions and 35 genes.

reaction | equation | compartment | EC | gene rule | PMID
BGLA: 1,4-beta-D-Glucan glucohydrolase | cellobiose + Water -> 2 D-glucose | cytosol | 3.2.1.21 | WP_000871517.1 | -
MADGBG: beta-glucosidase (methyl-alpha-D-glucoside) | Water + alpha-Methyl-D-glucoside <-> D-glucose + methanol | cytosol | 3.2.1.21 | WP_000871517.1 | -
MBDGBG: beta-glucosidase | Water + beta-Methylglucoside <-> D-glucose + methanol | cytosol | 3.2.1.21 | WP_000871517.1 | -
MLTP4: Maltose phosphorylase | Maltose + hydrogenphosphate <-> beta D-Glucose 1-phosphate + D-glucose | cytosol | 2.4.1.8 | BE89_RS16805 and BE89_RS16805 | -
TREGLUDR2: alpha,alpha-Trehalose:orthophosphate beta-D-glucosyltransferase | hydrogenphosphate + Trehalose <-> beta D-Glucose 1-phosphate + D-glucose | cytosol | 2.4.1.64 | BE89_RS16805 and BE89_RS16805 | -
S1FBFRCTSLT: Sucrose:sucrose 1F-beta-D-fructosyltransferase | 2 Sucrose <-> 1F-beta-D-Fructosylsucrose + D-glucose | cytosol | - | WP_001430758.1 or BE89_RS19610 | -
CELLBK: beta-glucoside kinase, cellobiose kinase | ATP + cellobiose -> 6-Phospho-beta-D-glucosyl-(1,4)-D-glucose + ADP + proton | cytosol | - | BE89_RS18825 or WP_001116556.1 | -
GLCS1: glycogen synthase (ADPGlc) | ADP alpha-D-glucoside(2-) -> ADP + Glycogen + proton | cytosol | 2.4.1.21 | BE89_RS05045 | -
GLCP: glycogen phosphorylase | Glycogen + hydrogenphosphate -> D-Glucose 1-phosphate | cytosol | - | (WP_000081909.1 or BE89_RS05115) or (BE89_RS05050 or WP_000993449.1) | -
G16BPSi: 3 phospho D glyceroyl phosphate alpha D glucose 1 phosphate 6 phosphotransferase | 3-Phospho-D-glyceroyl phosphate + D-Glucose 1-phosphate -> 3-Phospho-D-glycerate + Alpha-D-Glucose 1,6-bisphosphate | cytosol | - | BE89_RS04490 | -
G1PPTi: D Glucose 1 phosphate D glucose 1 phosphate 6 phosphotransferase irreversible | 2 D-Glucose 1-phosphate + proton -> Alpha-D-Glucose 1,6-bisphosphate + D-glucose | cytosol | - | WP_001296796.1 | -
MLTP1: Maltodextrin phosphorylase (maltopentaose) | maltopentaose + hydrogenphosphate <-> D-Glucose 1-phosphate + Maltotetraose | cytosol | 2.4.1.1 | WP_000081909.1 or BE89_RS05115 | -
MLTP2: Maltodextrin phosphorylase (maltohexaose) | Maltohexaose + hydrogenphosphate <-> D-Glucose 1-phosphate + maltopentaose | cytosol | 2.4.1.1 | BE89_RS05115 or WP_000081909.1 | -
MLTP3: Maltodextrin phosphorylase (maltoheptaose) | maltoheptaose + hydrogenphosphate <-> D-Glucose 1-phosphate + Maltohexaose | cytosol | 2.4.1.1 | BE89_RS05115 or WP_000081909.1 | -
AMALT4: Amylomaltase (maltohexaose) | Maltose + Maltohexaose -> D-glucose + maltoheptaose | cytosol | 2.4.1.25 | BE89_RS05120 | -
AMALT3: Amylomaltase (maltopentaose) | Maltose + maltopentaose -> D-glucose + Maltohexaose | cytosol | 2.4.1.25 | BE89_RS05120 | -
AMALT2: Amylomaltase (maltotetraose) | Maltose + Maltotetraose -> D-glucose + maltopentaose | cytosol | 2.4.1.25 | BE89_RS05120 | -
MALT6PH: maltose-6-phosphate hydrolase | Water + Maltose 6-phosphate -> D-Glucose 6-phosphate + D-glucose | cytosol | 3.2.1.122 | - | -
TRE6PS: alpha,alpha-trehalose-phosphate synthase (UDP-forming) | D-Glucose 6-phosphate + UDPglucose -> proton + alpha,alpha-Trehalose 6-phosphate + UDP | cytosol | 2.4.1.15 | BE89_RS13705 | -
TRE6PH: trehalose-6-phosphate hydrolase | Water + alpha,alpha-Trehalose 6-phosphate -> D-Glucose 6-phosphate + D-glucose | cytosol | 3.2.1.93 | BE89_RS00875 | -
TRE6PP: trehalose-phosphatase | Water + alpha,alpha-Trehalose 6-phosphate -> hydrogenphosphate + Trehalose | cytosol | 3.1.3.12 | WP_001295645.1 or BE89_RS13700 | -
MTI: maltose trehalose isomerase | Trehalose <-> Maltose | cytosol | 5.4.99.16 | WP_000073248.1 or BE89_RS08115 | -
AMALT1: Amylomaltase (maltotriose) | Maltose + maltotriose -> D-glucose + Maltotetraose | cytosol | 2.4.1.25 | BE89_RS05120 | -
MALT: Alpha-Glucosidase | Water + Maltose -> 2 D-glucose | cytosol | 3.2.1.20 | (WP_000695501.1 or WP_000380847.1) or BE89_RS22690 or (BE89_RS13905 or WP_000281537.1 or WP_000648966.1 or BE89_RS20995) | -
MALTATr: maltose O-acetyltransferase | Acetyl-CoA + Maltose <-> Acetyl-maltose + Coenzyme A | cytosol | 2.3.1.79 | BE89_RS22395 or WP_000102564.1 | -
TREH: Alpha, Alpha-Trehalase | Water + Trehalose -> 2 D-glucose | cytosol | 3.2.1.28 | (BE89_RS17590 or WP_000841709.1) or BE89_RS02930 or (BE89_RS15350 or WP_000945880.1) | -
UDPGP: UDPglucose Pyrophosphohydrolase | Water + UDPglucose -> D-Glucose 1-phosphate + 2 proton + UMP | cytosol | 3.6.1.45, 3.6.1.8, 3.6.1.9 | BE89_RS22285 | -

Genes: BE89_RS05120, WP_000871517.1, BE89_RS18825, WP_001116556.1, BE89_RS04490, WP_001296796.1, WP_000081909.1, BE89_RS05115, BE89_RS05050, WP_000993449.1, BE89_RS05045, WP_000695501.1, WP_000380847.1, BE89_RS22690, BE89_RS13905, WP_000281537.1, WP_000648966.1, BE89_RS20995, BE89_RS22395, WP_000102564.1, BE89_RS16805, WP_000073248.1, BE89_RS08115, WP_001430758.1, BE89_RS19610, BE89_RS00875, WP_001295645.1, BE89_RS13700, BE89_RS13705, BE89_RS17590, WP_000841709.1, BE89_RS02930, BE89_RS15350, WP_000945880.1, BE89_RS22285